GCA_000828055.2 (dienerlab/2026_strain_course): pyruvate fermentation to ethanol III
Organism: an organism or community that the file does not name
21 reactions and 18 genes.

1. Ethanol:NAD+ oxidoreductase, EC 1.1.1.1
   NAD + Ethanol ⇌ H+ + NADH + Acetaldehyde  (cytosol)
   Genes: CP010523_2_1325 or CP010523_2_1997 or CP010523_2_2268 or CP010523_2_2275 or CP010523_2_2368 or CP010523_2_3166 or CP010523_2_4500 or CP010523_2_5005 or CP010523_2_615 or CP010523_2_944
   KEGG R00754; MetaNetX MNXR95725

2. acetaldehyde:NAD+ oxidoreductase (CoA-acetylating), EC 1.2.1.10
   NAD + CoA + Acetaldehyde ⇌ H+ + NADH + Acetyl-CoA  (cytosol)
   Genes: CP010523_2_1323 or CP010523_2_1997 or CP010523_2_2079
   KEGG R00228; MetaNetX MNXR95210

3. pyruvate ferredoxin oxidoreductase, EC 1.2.7.1
   H+ + CO2 + Acetyl-CoA + 2 Reducedferredoxin ⇌ Pyruvate + CoA + 2 Oxidizedferredoxin  (cytosol)

4. Glycerol:NAD+ oxidoreductase, EC 1.1.1.1
   NAD + Glycerol ⇌ H+ + NADH + D-Glyceraldehyde  (cytosol)
   Genes: CP010523_2_1325 or CP010523_2_1365 or CP010523_2_1997 or CP010523_2_2268 or CP010523_2_2275 or CP010523_2_2368 or CP010523_2_2886 or CP010523_2_3083 or CP010523_2_3166 or CP010523_2_3529 or CP010523_2_4158 or CP010523_2_4500 or CP010523_2_5005 or CP010523_2_615 or CP010523_2_696 or CP010523_2_944
   KEGG R01036; MetaNetX MNXR95709

5. butanal:NAD+ oxidoreductase (CoA-acylating), EC 1.2.1.10
   NAD + CoA + Butanal ⇌ H+ + NADH + Butyryl-CoA  (cytosol)
   Genes: CP010523_2_1323 or CP010523_2_1997 or CP010523_2_2079
   KEGG R01172; MetaNetX MNXR96320

6. Retinol:NAD+ oxidoreductase, EC 1.1.1.1
   NAD + Retinol ⇌ H+ + NADH + Retinal  (cytosol)
   Genes: CP010523_2_1325 or CP010523_2_1997 or CP010523_2_2268 or CP010523_2_2275 or CP010523_2_2368 or CP010523_2_3166 or CP010523_2_4500 or CP010523_2_5005 or CP010523_2_615 or CP010523_2_944
   KEGG R02124; MetaNetX MNXR103439

7. (R)-Mevalonate:NAD+ oxidoreductase, EC 1.1.1.1
   NADH + Mevaldate → NAD + Mevalonic acid  (cytosol)
   Genes: CP010523_2_1325 or CP010523_2_1997 or CP010523_2_2268 or CP010523_2_2275 or CP010523_2_2368 or CP010523_2_3166 or CP010523_2_4500 or CP010523_2_5005 or CP010523_2_615 or CP010523_2_944
   KEGG R02246; MetaNetX MNXR107403

8. Propane-1,3-diol:NAD+ 1-oxidoreductase, EC 1.1.1.1
   H+ + NADH + Propanal ⇌ NAD + Optal  (cytosol)
   Genes: CP010523_2_1325 or CP010523_2_1997 or CP010523_2_2268 or CP010523_2_2275 or CP010523_2_2368 or CP010523_2_3166 or CP010523_2_4500 or CP010523_2_5005 or CP010523_2_615 or CP010523_2_944
   KEGG R02377; MetaNetX MNXR95727

9. Phenylethylalcohol:NAD+ oxidoreductase, EC 1.1.1.1
   NAD + 2-phenylethanol ⇌ H+ + NADH + alpha-Tolualdehyde  (cytosol)
   Genes: CP010523_2_1325 or CP010523_2_1997 or CP010523_2_2268 or CP010523_2_2275 or CP010523_2_2368 or CP010523_2_3166 or CP010523_2_4500 or CP010523_2_5005 or CP010523_2_615 or CP010523_2_944
   KEGG R02611; MetaNetX MNXR95722

10. 4-Hydroxyphenylethanol:NAD+ oxidoreductase, EC 1.1.1.1
   NAD + Tyrosol ⇌ H+ + NADH + 4-Hydroxyphenylacetaldehyde  (cytosol)
   Genes: CP010523_2_1325 or CP010523_2_1997 or CP010523_2_2268 or CP010523_2_2275 or CP010523_2_2368 or CP010523_2_3166 or CP010523_2_4500 or CP010523_2_5005 or CP010523_2_615 or CP010523_2_944
   KEGG R04304; MetaNetX MNXR108795

11. rxn03282, EC 1.1.1.1
   NAD + 5beta-Cholestane-3alpha,7alpha,26-triol ⇌ H+ + NADH + 3alpha,7alpha-Dihydroxy-5beta-cholestan-26-al  (cytosol)
   Genes: CP010523_2_1325 or CP010523_2_1997 or CP010523_2_2268 or CP010523_2_2275 or CP010523_2_2368 or CP010523_2_3166 or CP010523_2_4500 or CP010523_2_5005 or CP010523_2_615 or CP010523_2_944
   KEGG R04805; MetaNetX MNXR109129

12. 3,4-Dihydroxyphenylethyleneglycol:NAD+ oxidoreductase, EC 1.1.1.1
   NAD + 3,4-Dihydroxyphenylethyleneglycol ⇌ H+ + NADH + 3,4-Dihydroxymandelaldehyde  (cytosol)
   Genes: CP010523_2_1325 or CP010523_2_1997 or CP010523_2_2268 or CP010523_2_2275 or CP010523_2_2368 or CP010523_2_3166 or CP010523_2_4500 or CP010523_2_5005 or CP010523_2_615 or CP010523_2_944
   KEGG R04880; MetaNetX MNXR94833

13. 3-Methylbutanol:NAD(P) oxidoreductase, EC 1.1.1.1
   NAD + Isoamyl alcohol ⇌ H+ + NADH + 3-Methylbutanal  (cytosol)
   Genes: CP010523_2_1325 or CP010523_2_1997 or CP010523_2_2268 or CP010523_2_2275 or CP010523_2_2368 or CP010523_2_3166 or CP010523_2_4500 or CP010523_2_5005 or CP010523_2_615 or CP010523_2_944
   MetaNetX MNXR95720

14. 1-hydroxymethylnaphthalene:NAD+ oxidoreductase, EC 1.1.1.1
   NAD + 1-Naphthalenemethanol ⇌ H+ + NADH + 1-Naphthaldehyde  (cytosol)
   Genes: CP010523_2_1325 or CP010523_2_1997 or CP010523_2_2268 or CP010523_2_2275 or CP010523_2_2368 or CP010523_2_3166 or CP010523_2_4500 or CP010523_2_5005 or CP010523_2_615 or CP010523_2_944
   KEGG R06917; MetaNetX MNXR110642

15. (2-naphthyl)methanol:NAD+ oxidoreductase, EC 1.1.1.1
   NAD + (2-Naphthyl)methanol ⇌ H+ + NADH + 2-Naphthaldehyde  (cytosol)
   Genes: CP010523_2_1325 or CP010523_2_1997 or CP010523_2_2268 or CP010523_2_2275 or CP010523_2_2368 or CP010523_2_3166 or CP010523_2_4500 or CP010523_2_5005 or CP010523_2_615 or CP010523_2_944
   KEGG R06927; MetaNetX MNXR110652

16. Trichloroethanol:NAD+ oxidoreductase, EC 1.1.1.1
   H+ + NADH + Chloral hydrate → H2O + NAD + Trichloroethanol  (cytosol)
   Genes: CP010523_2_1325 or CP010523_2_1997 or CP010523_2_2268 or CP010523_2_2275 or CP010523_2_2368 or CP010523_2_3166 or CP010523_2_4500 or CP010523_2_5005 or CP010523_2_615 or CP010523_2_944
   KEGG R07105; MetaNetX MNXR110813

17. alcophosphamide:NAD+ oxidoreductase, EC 1.1.1.1
   H+ + NADH + Aldophosphamide ⇌ NAD + Alcophosphamide  (cytosol)
   Genes: CP010523_2_1325 or CP010523_2_1997 or CP010523_2_2268 or CP010523_2_2275 or CP010523_2_2368 or CP010523_2_3166 or CP010523_2_4500 or CP010523_2_5005 or CP010523_2_615 or CP010523_2_944
   KEGG R08281; MetaNetX MNXR111836

18. 2-phenyl-1,3-propanediol monocarbamate:NAD+ oxidoreductase, EC 1.1.1.1
   NAD + 2-Phenyl-1,3-propanediol monocarbamate ⇌ H+ + NADH + 3-Carbamoyl-2-phenylpropionaldehyde  (cytosol)
   Genes: CP010523_2_1325 or CP010523_2_1997 or CP010523_2_2268 or CP010523_2_2275 or CP010523_2_2368 or CP010523_2_3166 or CP010523_2_4500 or CP010523_2_5005 or CP010523_2_615 or CP010523_2_944
   KEGG R08306; MetaNetX MNXR111858

19. 4-hydroxy-5-phenyltetrahydro-1,3-oxazin-2-one:NAD+ oxidoreductase, EC 1.1.1.1
   NAD + 4-Hydroxy-5-phenyltetrahydro-1,3-oxazin-2-one ⇌ H+ + NADH + 5-Phenyl-1,3-oxazinane-2,4-dione  (cytosol)
   Genes: CP010523_2_1325 or CP010523_2_1997 or CP010523_2_2268 or CP010523_2_2275 or CP010523_2_2368 or CP010523_2_3166 or CP010523_2_4500 or CP010523_2_5005 or CP010523_2_615 or CP010523_2_944
   KEGG R08310; MetaNetX MNXR111862

20. trans-3-Chloro-2-propene-1-ol:NAD+ oxidoreductase, EC 1.1.1.1
   NAD + trans-3-Chloro-2-propene-1-ol ⇌ H+ + NADH + 3-Chloroallyl aldehyde  (cytosol)
   Genes: CP010523_2_1325 or CP010523_2_1997 or CP010523_2_2268 or CP010523_2_2275 or CP010523_2_2368 or CP010523_2_3166 or CP010523_2_4500 or CP010523_2_5005 or CP010523_2_615 or CP010523_2_944
   KEGG R05233; MetaNetX MNXR109409

21. cis-3-Chloro-2-propene-1-ol:NAD+ oxidoreductase, EC 1.1.1.1
   NAD + cis-3-Chloro-2-propene-1-ol ⇌ H+ + NADH + cis-3-Chloroallyl aldehyde  (cytosol)
   Genes: CP010523_2_1325 or CP010523_2_1997 or CP010523_2_2268 or CP010523_2_2275 or CP010523_2_2368 or CP010523_2_3166 or CP010523_2_4500 or CP010523_2_5005 or CP010523_2_615 or CP010523_2_944
   KEGG R05234; MetaNetX MNXR109410